Purine and Pyrimidine Biosynthesis in Escherichia coli (genome 562.29093)
Subsystem of BiGGr 562_29093, a genome-scale metabolic model of Escherichia coli (genome 562.29093). It holds 26 reactions and 21 genes.
The model file names no subsystems; reactions are grouped by the subsystem or pathway that their identifiers have in BiGG, VMH, KEGG or MetaCyc, so a group may be only a fragment of its pathway.

1. dihydroorotase, EC 3.5.2.3
   (S)-dihydroorotate + H2O <-> N-carbamoyl-L-aspartate(2-) + hydron  (cytosol)
   Genes: ALAOHMFO_00869

2. orotidine-5'-phosphate decarboxylase, EC 4.1.1.23
   hydron + orotidine 5'-phosphate(3-) -> CO2 + uridine 5'-monophosphate(2-)  (cytosol)
   Genes: ALAOHMFO_00534

3. GMP reductase, EC 1.7.1.7
   guanosine 5'-monophosphate(2-) + 2 hydron + NADPH(4-) -> IMP(2-) + NADP(3-) + ammonium  (cytosol)
   Genes: ALAOHMFO_04047

4. IMP cyclohydrolase, EC 2.1.2.3, 3.5.4.10
   H2O + IMP(2-) <-> 5-formamido-1-(5-phospho-D-ribosyl)imidazole-4-carboxamide(2-)  (cytosol)
   Genes: ALAOHMFO_03381

5. phosphoribosylaminoimidazolecarboxamide formyltransferase, EC 2.1.2.3
   (6R)-10-formyltetrahydrofolate(2-) + 5-amino-1-(5-phospho-D-ribosyl)imidazole-4-carboxamide(2-) <-> 5-formamido-1-(5-phospho-D-ribosyl)imidazole-4-carboxamide(2-) + (6S)-5,6,7,8-tetrahydrofolate(2-)  (cytosol)
   Genes: ALAOHMFO_03381

6. phosphoribosylglycinamide formyltransferase, EC 2.1.2.2
   (6R)-10-formyltetrahydrofolate(2-) + N(1)-(5-phospho-beta-D-ribosyl)glycinamide(1-) <-> N(2)-formyl-N(1)-(5-phospho-beta-D-ribosyl)glycinamide(2-) + hydron + (6S)-5,6,7,8-tetrahydrofolate(2-)  (cytosol)
   Genes: ALAOHMFO_01593

7. phosphoribosylformylglycinamidine synthase, EC 6.3.5.3
   ATP(4-) + N(2)-formyl-N(1)-(5-phospho-beta-D-ribosyl)glycinamide(2-) + L-glutamine + H2O -> ADP(3-) + 2-formamido-N(1)-(5-O-phosphonato-beta-D-ribosyl)acetamidine + L-glutamate(1-) + hydron + phosphate  (cytosol)
   Genes: ALAOHMFO_01652

8. phosphoribosylglycinamide synthase, EC 6.3.4.13
   ATP(4-) + glycine + 5-phospho-beta-D-ribosylaminium(1-) <-> ADP(3-) + N(1)-(5-phospho-beta-D-ribosyl)glycinamide(1-) + hydron + phosphate  (cytosol)
   Genes: ALAOHMFO_03380

9. GAR transformylase-T, EC 2.1.2, 2.1.2.-
   ATP(4-) + formate + N(1)-(5-phospho-beta-D-ribosyl)glycinamide(1-) -> ADP(3-) + N(2)-formyl-N(1)-(5-phospho-beta-D-ribosyl)glycinamide(2-) + hydron + phosphate  (cytosol)
   Genes: ALAOHMFO_05493

10. IMP dehydrogenase, EC 1.1.1.205
   H2O + IMP(2-) + NAD(1-) -> hydron + NADH(2-) + 5'-xanthylate(2-)  (cytosol)
   Genes: ALAOHMFO_01602

11. GMP synthase, EC 6.3.5.2
   ATP(4-) + L-glutamine + H2O + 5'-xanthylate(2-) -> adenosine 5'-monophosphate(2-) + L-glutamate(1-) + guanosine 5'-monophosphate(2-) + 2 hydron + diphosphate(3-)  (cytosol)
   Genes: ALAOHMFO_01601

12. adenylsuccinate lyase, EC 4.3.2.2
   N(6)-(1,2-dicarboxylatoethyl)-AMP(4-) <-> adenosine 5'-monophosphate(2-) + fumarate(2-)  (cytosol)
   Genes: ALAOHMFO_00722

13. adenylosuccinate lyase, EC 4.3.2.2
   SAICAR(4-) <-> 5-amino-1-(5-phospho-D-ribosyl)imidazole-4-carboxamide(2-) + fumarate(2-)  (cytosol)
   Genes: ALAOHMFO_00722

14. Fumarate dependent DHORD, EC 1.3.98.1
   (S)-dihydroorotate + fumarate(2-) -> orotate + succinate(2-)  (cytosol)

15. orotate phosphoribosyltransferase, EC 2.4.2.10
   orotidine 5'-phosphate(3-) + diphosphate(3-) <-> orotate + 5-O-phosphonato-alpha-D-ribofuranosyl diphosphate(5-)  (cytosol)
   Genes: ALAOHMFO_02984

16. glutamine phosphoribosyldiphosphate amidotransferase, EC 2.4.2.14
   L-glutamine + H2O + 5-O-phosphonato-alpha-D-ribofuranosyl diphosphate(5-) -> L-glutamate(1-) + diphosphate(3-) + 5-phospho-beta-D-ribosylaminium(1-)  (cytosol)
   Genes: ALAOHMFO_01296

17. GMP synthase, EC 6.3.5.2
   ATP(4-) + ammonium + 5'-xanthylate(2-) -> adenosine 5'-monophosphate(2-) + guanosine 5'-monophosphate(2-) + 2 hydron + diphosphate(3-)  (cytosol)
   Genes: ALAOHMFO_01601

18. adenylosuccinate synthase, EC 6.3.4.4
   L-aspartate(1-) + GTP(4-) + IMP(2-) -> N(6)-(1,2-dicarboxylatoethyl)-AMP(4-) + GDP(3-) + 2 hydron + phosphate  (cytosol)
   Genes: ALAOHMFO_03672

19. dihydroorotic acid (menaquinone-8)
   (S)-dihydroorotate + menaquinone-8 -> menaquinol-8 + orotate  (cytosol)
   Genes: ALAOHMFO_04963

20. phosphoribosylaminoimidazole carboxylase (mutase rxn), EC 5.4.99.18
   5-amino-1-(5-phosphonato-D-ribosyl)imidazole-4-carboxylate <-> 5-carboxylatoamino-1-(5-O-phosphonato-D-ribosyl)imidazole(3-)  (cytosol)
   Genes: ALAOHMFO_04485

21. dihydoorotic acid dehydrogenase (quinone8)
   (S)-dihydroorotate + ubiquinone-8 -> orotate + ubiquinol-8  (cytosol)
   Genes: ALAOHMFO_04963

22. CTP synthase (glutamine), EC 6.3.4.2
   ATP(4-) + L-glutamine + H2O + UTP(4-) -> ADP(3-) + CTP(4-) + L-glutamate(1-) + 2 hydron + phosphate  (cytosol)
   Genes: ALAOHMFO_01916

23. phosphoribosylaminoimidazolesuccinocarboxamide synthase, EC 6.3.2.6
   5-amino-1-(5-phosphonato-D-ribosyl)imidazole-4-carboxylate + L-aspartate(1-) + ATP(4-) -> SAICAR(4-) + ADP(3-) + hydron + phosphate  (cytosol)
   Genes: ALAOHMFO_01574

24. yUMP synthetase
   D-ribofuranose 5-phosphate(2-) + uracil <-> H2O + pseudouridine 5'-phosphate(2-)  (cytosol)
   Genes: ALAOHMFO_01156

25. pseudouridine kinase
   ATP(4-) + pseudouridine -> ADP(3-) + hydron + pseudouridine 5'-phosphate(2-)  (cytosol)
   Genes: ALAOHMFO_01157

26. Purine Nucleoside Phorphoramidase
   N(epsilon)-(5'-guanylyl)-N(alpha)-acetyl-L-lysine methyl ester(1-) + H2O -> guanosine 5'-monophosphate(2-) + N(alpha)-acetyl-L-lysine methyl ester(1+)  (cytosol)
   Genes: ALAOHMFO_00829

Genes: ALAOHMFO_00869, ALAOHMFO_00534, ALAOHMFO_04963, ALAOHMFO_02984, ALAOHMFO_03381, ALAOHMFO_01602, ALAOHMFO_04485, ALAOHMFO_00722, ALAOHMFO_01916, ALAOHMFO_03672, ALAOHMFO_01601, ALAOHMFO_05493, ALAOHMFO_01296, ALAOHMFO_04047, ALAOHMFO_01593, ALAOHMFO_03380, ALAOHMFO_01652, ALAOHMFO_01574, ALAOHMFO_01156, ALAOHMFO_01157, ALAOHMFO_00829